Generated by homology with MetaCyc database (JunGeng/Microbiota-D3): Calvin-Benson-Bassham cycle
Organism: Roseburia hominis
7 reactions and 7 genes.

1. fructose-bisphosphate aldolase;fructose-1,6-bisphosphate aldolase;D-fructose-1,6-bisphosphate D-glyceraldehyde-3-phosphate-lyase (glycerone-phosphate-forming);fructose bisphosphate aldolase;D-fructose 1,6-bisphosphate aldolase, EC 4.1.2.13
   beta-D-fructose 1,6-bisphosphate <-> glycerone phosphate + D-glyceraldehyde 3-phosphate  (system)
   Genes: WP_014078669.1

2. triose phosphate isomerase;D-glyceraldehyde-3-phosphate aldose-ketose-isomerase;triosephosphate isomerase;triose-phosphate isomerase, EC 5.3.1.1
   D-glyceraldehyde 3-phosphate <-> glycerone phosphate  (system)
   Genes: WP_014079199.1

3. transketolase;D-fructose 6-phosphate:D-glyceraldehyde-3-phosphate glycolaldehydetransferase, EC 2.2.1.1
   D-erythrose 4-phosphate + D-xylulose 5-phosphate <-> beta-D-fructofuranose 6-phosphate + D-glyceraldehyde 3-phosphate  (system)
   Genes: WP_014079372.1 or WP_014080937.1

4. transketolase;sedoheptulose-7-phosphate:D-glyceraldehyde-3-phosphate glycoaldehyde transferase, EC 2.2.1.1
   Sedoheptulose7-phosphate + D-glyceraldehyde 3-phosphate <-> ribose-5-phosphate + D-xylulose 5-phosphate  (system)
   Genes: WP_014079372.1 or WP_014080937.1

5. ribose-5-phosphate isomerase;ribose-5-phosphate isomerase A;ribose 5-phosphate isomerase, EC 5.3.1.6
   ribose-5-phosphate <-> D-ribulose 5-phosphate  (system)
   Genes: WP_014079186.1

6. ribulose-phosphate 3-epimerase;ribulose phosphate 3-epimerase;pentose-5-phosphate 3-epimerase, EC 5.1.3.1
   D-ribulose 5-phosphate <-> D-xylulose 5-phosphate  (system)
   Genes: WP_014080143.1

7. phosphoglycerate kinase;3-phosphoglycerate kinase, EC 2.7.2.3
   ATP + 3-phospho-D-glycerate <-> ADP + 3-phospho-D-glyceroyl-phosphate  (system)
   Genes: WP_014079198.1

Genes: WP_014078669.1, WP_014079372.1, WP_014080937.1, WP_014080143.1, WP_014079186.1, WP_014079199.1, WP_014079198.1